One subsystem of 1697787.0 (lanl/friendlyNets), a genome-scale metabolic model of Clostridia bacterium UC5.1-1D10: 32 reactions and 24 genes.
The model file names no subsystems; reactions are grouped by the subsystem or pathway that their identifiers have in BiGG, VMH, KEGG or MetaCyc, so a group may be only a fragment of its pathway.

reaction | equation | compartment | EC | gene rule | PMID
ATP:cob(I)yrinic acid-a,c-diamide Cobeta-adenosyltransferase | Cob(I)yrinate diamide + ATP + H+ => Triphosphate + Adenosyl cobyrinate diamide | cytosol | 2.5.1.17 | MCX7921722.1 | -
adenosylcobyric acid synthase (glutamine-hydrolysing) | 4 H2O + 4 ATP + 4 L-Glutamine + Adenosyl cobyrinate diamide => 4 ADP + 4 Phosphate + 4 L-Glutamate + 4 H+ + Adenosylcobyric acid | cytosol | 6.3.5.10 | MCX7923572.1 | -
L-Glutamate:tRNA(Glu) ligase (AMP-forming) | tRNA-Glu + ATP + L-Glutamate => L-Glutamyl-tRNA-Glu + PPi + AMP + H+ | cytosol | 6.1.1.17, 6.1.1.24 | MCX7923796.1 or MCX7923796.1 | -
L-glutamate-semialdehyde: NADP+ oxidoreductase(L-glutamyl-tRNA(Glu)-forming) | NADPH + H+ + L-Glutamyl-tRNA-Glu <=> NADP + L-Glutamate1-semialdehyde + tRNA-Glu | cytosol | 1.2.1.70 | MCX7923582.1 | -
(S)-4-Amino-5-oxopentanoate 4,5-aminomutase | 5-Aminolevulinate <=> L-Glutamate1-semialdehyde | cytosol | 5.4.3.8 | MCX7923575.1 | -
adenosylcobyric acid:(R)-1-aminopropan-2-yl phosphate ligase | (R)-1-Aminopropan-2-yl phosphate + Adenosylcobyric acid + ATP => Adenosyl cobinamide phosphate + ADP + Phosphate + H+ | cytosol | 6.3.1.10 | MCX7923571.1 | -
Adenosyl cobinamide phosphate guanyltransferase | GTP + Adenosyl cobinamide phosphate => Adenosylcobinamide-GDP + PPi + H+ | cytosol | 2.7.7.62 | MCX7920428.1 | -
Adenosylcobalamin 5'-phosphate synthase | alpha-Ribazole + Adenosylcobinamide-GDP <=> Calomide + H+ + GMP | cytosol | 2.7.8.26 | MCX7920429.1 | -
adenosylcobyric acid:(R)-1-aminopropan-2-ol ligase (ADP-forming) | 1-Aminopropan-2-ol + ATP + Adenosylcobyric acid => ADP + Phosphate + H+ + Adenosyl cobinamide | cytosol | 6.3.1.10 | MCX7923571.1 | -
Adenosyl cobinamide kinase | Adenosyl cobinamide + ATP => ADP + H+ + Adenosyl cobinamide phosphate | cytosol | 2.7.1.156 | MCX7920428.1 | -
rxn04413 | GTP + Adenosyl cobinamide => GDP + H+ + Adenosyl cobinamide phosphate | cytosol | 2.7.1.156 | MCX7920428.1 | -
5-aminolevulinate hydro-lyase (adding 5-aminolevulinate and cyclizing; porphobilinogen-forming) | 2 5-Aminolevulinate => 2 H2O + H+ + Porphobilinogen | cytosol | 4.2.1.24 | MCX7923576.1 | -
porphobilinogen:(4-[2-carboxyethyl]-3-[carboxymethyl]pyrrol-2-yl)methyltransferase (hydrolysing) | 4 Porphobilinogen + H2O => Hydroxymethylbilane + 4 NH3 | cytosol | 2.5.1.61, 4.3.1.8 | MCX7923578.1 | -
Hydroxymethylbilane hydro-lyase(cyclizing) | Hydroxymethylbilane <=> UroporphyrinogenIII + H2O | cytosol | 4.2.1.75 | MCX7923577.1 | -
L-threonine-O-3-phosphate carboxy-lyase | L-Threonine phosphate + H+ => CO2 + (R)-1-Aminopropan-2-yl phosphate | cytosol | 4.1.1.81 | MCX7923570.1 | -
ATP:cobinamide Cobeta-adenosyltransferase | Cobinamide + ATP + H+ => Triphosphate + Adenosyl cobinamide | cytosol | 2.5.1.17 | MCX7921722.1 | -
ATP:cob(I)alamin Co-beta-adenosyltransferase | Cbl + ATP => Calomide + Triphosphate | cytosol | 2.5.1.17 | MCX7921722.1 | -
Nicotinate-nucleotide:dimethylbenzimidazole phospho-D-ribosyltransferase | Dimethylbenzimidazole + Nicotinate ribonucleotide <=> H+ + Niacin + alpha-Ribazole 5'-phosphate | cytosol | 2.4.2.21 | MCX7923379.1 | -
alpha-ribazole 5-phosphate phosphatase | alpha-Ribazole 5'-phosphate + H2O => alpha-Ribazole + Phosphate | cytosol | 3.1.3.73 | MCX7920430.1 or MCX7923282.1 | -
precorrin-3B C17-methyltransferase | Cobalt-precorrin 3 + S-Adenosyl-L-methionine <=> S-Adenosyl-homocysteine + Cobalt-precorrin 4 | cytosol | 2.1.1.131 | MCX7923581.1 | -
cobalt-precorrin-4 methyltransferase | S-Adenosyl-L-methionine + Cobalt-precorrin 4 <=> S-Adenosyl-homocysteine + Cobalt-precorrin 5 + H+ | cytosol | 2.1.1.133 | MCX7923584.1 | -
S-adenosyl-L-methionine:cobalt-precorrin-5B (C1)-methyltransferase | S-Adenosyl-L-methionine + Cobalt-precorrin 5B <=> Cobalt-precorrin 6 + S-Adenosyl-homocysteine + H+ | cytosol | 2.1.1.195 | MCX7923587.1 | -
S-adenosyl-L-methionine:cobalt-precorrin-7 C5-methyltransferase | S-Adenosyl-L-methionine + Cobalt-precorrin 7 <=> S-Adenosyl-homocysteine + H+ + Cobalt-precorrin 8 | cytosol | 2.1.1.289 | MCX7923586.1 | -
S-adenosyl-L-methionine:cobalt-factor-II C20-methyltransferase | S-Adenosyl-L-methionine + Cobalt-precorrin 2 <=> Cobalt-factor III + S-Adenosyl-homocysteine + H+ | cytosol | 2.1.1.151 | MCX7923585.1 | -
precorrin-8X methylmutase | Cobalt-precorrin 8 + 2 H+ <=> Cobyrinate | cytosol | 5.4.1.2, 5.4.99.60 | MCX7923588.1 | -
cobyrinate:L-glutamine amido-ligase (ADP-forming) | 2 H2O + 2 ATP + 2 L-Glutamine + Cobyrinate => Cob(II)yrinate diamide + 2 ADP + 2 Phosphate + 2 L-Glutamate + 2 H+ | cytosol | 6.3.5.11 | MCX7923573.1 | -
precorrin-6A reductase | NADPH + H+ + Cobalt-precorrin 6 <=> Cobalt-precorrin 6B + NADP | cytosol | 1.3.1.54 | MCX7923580.1 | -
cobalt-precorrin 5A acylhydrolase | H2O + Cobalt-precorrin 5 <=> Cobalt-precorrin 5B + Acetaldehyde | cytosol | 3.7.1.12 | MCX7923583.1 | -
S-adenosyl-L-methionine:precorrin-7 C15-methyltransferase (C-12-decarboxylating) | Cobalt-precorrin 7 + S-Adenosyl-L-methionine => CO2 + S-Adenosyl-homocysteine + Cobalt-precorrin 8 | cytosol | 2.1.1.196 | MCX7923586.1 | -
S-Adenosyl-L-methionine:uroporphyrin-III C-methyltransferase | NAD + Precorrin 2 => Sirohydrochlorin + NADH + 2 H+ | cytosol | 1.3.1.76 | - | -
S-Adenosyl-L-methionine:uroporphyrin-III C-methyltransferase | Sirohydrochlorin + Fe2+ => 2 H+ + Siroheme | cytosol | 4.99.1.4 | - | -
7(1)-hydroxychlorophyll-a:NAD+ oxidoreductase | NAD + 7(1)-Hydroxychlorophyll a => NADH + H+ + Chlorophyll b | cytosol | 1.1.1.294 | - | -

Subsystem: Porphyrin and chlorophyll metabolism